Path2Models BMID000000142765: D-Alanine metabolism
Organism: Corynebacterium halotolerans YIM 70093 = DSM 44683
2 reactions and 2 genes.
The model assigns no subsystems; reactions are grouped by the KEGG pathway of their KEGG reaction, so a group may be only a fragment of its pathway. Arrows are two-way because the pipeline did not curate directions.

1. D-alanine:D-alanine ligase (ADP-forming) (MNXR614_i), EC 6.3.2.4
   H(+) + D-alanyl-D-alanine + ADP + phosphate <-> 2 D-alanine zwitterion + ATP  (intracellular)
   Genes: A605_06635
   KEGG R01150

2. alanine racemase (MNXR626_i), EC 5.1.1.1
   D-alanine zwitterion <-> L-alanine zwitterion  (intracellular)
   Genes: A605_02895
   KEGG R00401

Genes: A605_06635, A605_02895